Streptomycin biosynthesis in Lactiplantibacillus plantarum
Subsystem of Lactobacillus plantarum strain T10 (Tjmoutinho/Lactobacillus), a genome-scale metabolic model of Lactiplantibacillus plantarum. It holds 7 reactions and 8 genes.
The model file names no subsystems; reactions are grouped by the subsystem or pathway that their identifiers have in BiGG, VMH, KEGG or MetaCyc, so a group may be only a fragment of its pathway.

1. dTTP:alpha-D-glucose-1-phosphate thymidylyltransferase (rxn01675_c), EC 2.7.7.24
   Glucose-1-phosphate + TTP <=> PPi + dTDPglucose  (cytosol)
   Genes: 1590_._327_._peg_._529

2. dTDPglucose 4,6-hydro-lyase (rxn01997_c), EC 4.2.1.46
   dTDPglucose => H2O + dTDP-4-oxo-6-deoxy-D-glucose  (cytosol)
   Genes: 1590_._327_._peg_._535

3. dTDP-4-dehydro-6-deoxy-D-glucose 3,5-epimerase (rxn02000_c), EC 5.1.3.13
   dTDP-4-oxo-6-deoxy-D-glucose <=> dTDP-4-oxo-L-rhamnose  (cytosol)
   Genes: 1590_._327_._peg_._534

4. dTDP-6-deoxy-L-mannose:NADP+ 4-oxidoreductase (rxn02003_c), EC 1.1.1.133
   NADP + dTDP-rhamnose <=> NADPH + H+ + dTDP-4-oxo-L-rhamnose  (cytosol)
   Genes: 1590_._327_._peg_._536 or 1590_._327_._peg_._536

5. 1D-myo-Inositol 3-phosphate phosphohydrolase (rxn00883_c), EC 3.1.3.25
   H2O + Inositol 3-phosphate => Phosphate + L-Inositol  (cytosol)
   Genes: 1590_._327_._peg_._1445

6. ATP:streptomycin 6-phosphotransferase (rxn01593_c), EC 2.7.1.72
   ATP + Streptomycin <=> ADP + Streptomycin 6-phosphate  (cytosol)
   Genes: 1590_._327_._peg_._2231 or 1590_._327_._peg_._378

7. ATP:D-glucose 6-phosphotransferase (rxn00216_c), EC 2.7.1.1, 2.7.1.2
   ATP + D-Glucose <=> ADP + H+ + D-glucose-6-phosphate  (cytosol)
   Genes: 1590_._327_._peg_._1535

Genes: 1590_._327_._peg_._534, 1590_._327_._peg_._535, 1590_._327_._peg_._529, 1590_._327_._peg_._1445, 1590_._327_._peg_._2231, 1590_._327_._peg_._378, 1590_._327_._peg_._1535, 1590_._327_._peg_._536